Lipid Metabolism in an organism or community that the file does not name
Subsystem of SRR9205633.asm1 (Gibbons-Lab/2021_microbiome_course_data), a genome-scale metabolic model of an organism or community that the file does not name. It holds 10 reactions and 5 genes.
The model file names no subsystems; reactions are grouped by the subsystem or pathway that their identifiers have in BiGG, VMH, KEGG or MetaCyc, so a group may be only a fragment of its pathway.

1. 3-Methyl-2-oxopentanoate:lipoamide oxidoreductase(decarboxylating and acceptor-2-methylpropanoylating) (3M2OPLOXRD), EC 1.2.4.4
   (S)-3-Methyl-2-oxopentanoate + H+ + Lipoamide → S-(2-Methylbutanoyl)-dihydrolipoamide + CO2  (cytosol)
   Genes: k141_30_69

2. S-2-methylbutanoyl-CoA enzyme N6-dihydrolipoyllysine (BKDC1)
   S-(2-Methylbutanoyl)-dihydrolipoamide + CoA ⇌ 2-Methylbutanoyl-CoA + Dihydrolipoamide  (cytosol)
   Genes: k141_30_68

3. 2-methylpropanoyl-CoA enzyme N6-dihydrolipoyllysine (AT_MBD2)
   Dihydrolipoamide + Isobutyryl-CoA ⇌ S-(2-Methylpropanoyl)-dihydrolipoamide + CoA + H+  (cytosol)
   Genes: k141_30_68

4. Alkaline phosphatase (ALKP_1)
   Dihydroxyacetone phosphate + H2O → Dihydroxyacetone + Phosphate  (cytosol)
   Genes: k141_27_224

5. BKDA2
   3-Methyl-2-oxobutanoate + Lipoamide → S-(2-Methylpropanoyl)-dihydrolipoamide + CO2  (cytosol)
   Genes: k141_30_69

6. Glycerophosphodiester phosphodiesterase (Glycerophosphocholine) (GPDDA1_1)
   Sn-Glycero-3-phosphocholine + H2O → Choline + Glycerol 3-phosphate + H+  (extracellular space)
   Genes: k141_16_32

7. Glycerophosphodiester phosphodiesterase (Glycerophosphoethanolamine) (GPDDA2_1)
   Glycerophosphoglycerol + H2O → Glycerol 3-phosphate + Glycerol + H+  (extracellular space)
   Genes: k141_16_32

8. Glycerophosphodiester phosphodiesterase (Glycerophosphoserine) (GPDDA3_1)
   Glycerophosphoserine + H2O → Glycerol 3-phosphate + H+ + L-Serine  (extracellular space)
   Genes: k141_16_32

9. Glycerophosphodiester phosphodiesterase (Glycerophosphoglycerol) (GPDDA4_1)
   Glycerophosphoglycerol [extracellular space] + H2O [cytosol] → Glycerol 3-phosphate [cytosol] + Glycerol [cytosol] + H+ [cytosol]
   Genes: k141_16_32

10. NAD diphosphatase, peroxisomal (NADDPp_1)
   H2O + NAD+ ⇌ AMP + NMN + 2 H+  (cytosol)
   Genes: k141_14_291